blankName (saracardoso/Metabolic_Models): Transport reactions (part 20 of 23)
Organism: Homo sapiens
4034 reactions and 586 genes.

3436. Fatty Acid Intracellular Transport, Mitochondrial (MAR12094)
   (6Z,9Z,12Z,15Z,18Z)-tetracosapentaenoyl-CoA [cytosol] => (6Z,9Z,12Z,15Z,18Z)-tetracosapentaenoyl-CoA [mitochondria] Closed in the default model.

3437. Fatty Acid Intracellular Transport, Mitochondrial (MAR12095)
   (9Z,12Z,15Z,18Z,21Z)-tetracosapentaenoyl-CoA [cytosol] => (9Z,12Z,15Z,18Z,21Z)-tetracosapentaenoyl-CoA [mitochondria] Closed in the default model.

3438. Transport of 3, 4-Dihydroxyphenylethanol via Passive Diffusion (MAR12113)
   3,4-Dihydroxyphenylethanol [extracellular] <=> 3,4-Dihydroxyphenylethanol [cytosol]

3439. Galactocerebroside Intracellular Transport (MAR12115)
   D-galactosyl-N-acylsphingosine [cytosol] => D-galactosyl-N-acylsphingosine [endoplasmic reticulum] Closed in the default model.

3440. Galactocerebroside Intracellular Transport (MAR12116)
   D-galactosyl-N-acylsphingosine [cytosol] => D-galactosyl-N-acylsphingosine [nucleus] Closed in the default model.

3441. Ceramide Transport Protei (MAR12117)
   ceramide pool [cytosol] => ceramide pool [nucleus] Closed in the default model.

3442. Transport of Gd1A (MAR12118)
   GD1a [Golgi apparatus] => GD1a [cytosol] Closed in the default model.

3443. ADP/ATP Transporter, Golgi (MAR12120)
   ADP [Golgi apparatus] + ATP [cytosol] => ADP [cytosol] + ATP [Golgi apparatus] Closed in the default model.

3444. Transport of Gd1B (MAR12121)
   GD1b [cytosol] <=> GD1b [lysosome]

3445. Adenosine 3', 5'-Bisphosphate Lysosome Transport (MAR12124)
   PAP [lysosome] => PAP [cytosol] Closed in the default model.

3446. Glucuronidated bile acid excretion (CA-24G) (MAR12169)
   ATP [cytosol] + H2O [cytosol] + Cholic acid-24glucuronide, CA-24G [cytosol] => ADP [cytosol] + H+ [cytosol] + Pi [cytosol] + Cholic acid-24glucuronide, CA-24G [extracellular]
   Genes: ABCC2 or ABCC3 or ABCG2
   Evidence: PMID 10529008, 25210150 Closed in the default model.

3447. Glucuronidated Compound Transport (CA-24G) (MAR12170)
   Cholic acid-24glucuronide, CA-24G [cytosol] => Cholic acid-24glucuronide, CA-24G [endoplasmic reticulum] Closed in the default model.

3448. Glucuronidated bile acid excretion (CDCA-24G) (MAR12176)
   ATP [cytosol] + H2O [cytosol] + Chenodeoxycholic acid-24glucuronide, CDCA-24G [cytosol] => ADP [cytosol] + H+ [cytosol] + Pi [cytosol] + Chenodeoxycholic acid-24glucuronide, CDCA-24G [extracellular]
   Genes: ABCC2 or ABCB11 or ABCC3 or ABCG2
   Evidence: PMID 10529008, 25210150 Closed in the default model.

3449. Glucuronidated Compound Transport (CDCA-24G) (MAR12177)
   Chenodeoxycholic acid-24glucuronide, CDCA-24G [cytosol] => Chenodeoxycholic acid-24glucuronide, CDCA-24G [endoplasmic reticulum] Closed in the default model.

3450. Glucuronidated bile acid excretion (CDCA-3G) (MAR12180)
   ATP [cytosol] + H2O [cytosol] + Chenodeoxycholic acid-3glucuronide, CDCA-3G [cytosol] => ADP [cytosol] + H+ [cytosol] + Pi [cytosol] + Chenodeoxycholic acid-3glucuronide, CDCA-3G [extracellular]
   Genes: ABCC2 or ABCB11 or ABCC3 or ABCG2
   Evidence: PMID 10529008, 25210150 Closed in the default model.

3451. Glucuronidated Compound Transport (CDCA-3G) (MAR12181)
   Chenodeoxycholic acid-3glucuronide, CDCA-3G [cytosol] => Chenodeoxycholic acid-3glucuronide, CDCA-3G [endoplasmic reticulum] Closed in the default model.

3452. Glucuronidated bile acid excretion (DCA-24g) (MAR12189)
   ATP [cytosol] + H2O [cytosol] + Deoxycholic acid-24glucuronide, CDA-24G [cytosol] => ADP [cytosol] + H+ [cytosol] + Pi [cytosol] + Deoxycholic acid-24glucuronide, CDA-24G [extracellular]
   Genes: ABCC2 or ABCB11 or ABCC3 or ABCG2
   Evidence: PMID 10529008, 25210150 Closed in the default model.

3453. Glucuronidated Compound Transport (DCA-24g) (MAR12190)
   Deoxycholic acid-24glucuronide, CDA-24G [cytosol] => Deoxycholic acid-24glucuronide, CDA-24G [endoplasmic reticulum] Closed in the default model.

3454. Glucuronidated bile acid excretion (DCA-3G) (MAR12193)
   ATP [cytosol] + H2O [cytosol] + Deoxycholic acid-3glucuronide, CDA-3G [cytosol] => ADP [cytosol] + H+ [cytosol] + Pi [cytosol] + Deoxycholic acid-3glucuronide, CDA-3G [extracellular]
   Genes: ABCC2 or ABCB11 or ABCC3 or ABCG2
   Evidence: PMID 10529008, 25210150 Closed in the default model.

3455. Glucuronidated Compound Transport (DCA-3G) (MAR12194)
   Deoxycholic acid-3glucuronide, CDA-3G [cytosol] => Deoxycholic acid-3glucuronide, CDA-3G [endoplasmic reticulum] Closed in the default model.

3456. Glucuronidated bile acid excretion (HCA-24G) (MAR12248)
   ATP [cytosol] + H2O [cytosol] + Hyocholic acid-24glucuronide, HCA-24G [cytosol] => ADP [cytosol] + H+ [cytosol] + Pi [cytosol] + Hyocholic acid-24glucuronide, HCA-24G [extracellular]
   Genes: ABCC2 or ABCB11 or ABCC3 or ABCG2
   Evidence: PMID 10529008, 25210150 Closed in the default model.

3457. Glucuronidated Compound Transport (HCA-24G) (MAR12249)
   Hyocholic acid-24glucuronide, HCA-24G [cytosol] => Hyocholic acid-24glucuronide, HCA-24G [endoplasmic reticulum] Closed in the default model.

3458. Glucuronidated bile acid excretion (HCA-6G) (MAR12252)
   ATP [cytosol] + H2O [cytosol] + Hyocholic acid-6glucuronide, HCA-6G [cytosol] => ADP [cytosol] + H+ [cytosol] + Pi [cytosol] + Hyocholic acid-6glucuronide, HCA-6G [extracellular]
   Genes: ABCC2 or ABCB11 or ABCC3 or ABCG2
   Evidence: PMID 10529008, 25210150 Closed in the default model.

3459. Glucuronidated Compound Transport (HCA-6G) (MAR12253)
   Hyocholic acid-6glucuronide, HCA-6G [cytosol] => Hyocholic acid-6glucuronide, HCA-6G [endoplasmic reticulum] Closed in the default model.

3460. Glucuronidated bile acid excretion (HDCA-24G) (MAR12256)
   ATP [cytosol] + H2O [cytosol] + Hyodeoxycholic acid-24glucuronide, HDCA-24G [cytosol] => ADP [cytosol] + H+ [cytosol] + Pi [cytosol] + Hyodeoxycholic acid-24glucuronide, HDCA-24G [extracellular]
   Genes: ABCC2 or ABCB11 or ABCC3 or ABCG2
   Evidence: PMID 10529008, 25210150 Closed in the default model.

3461. Glucuronidated Compound Transport (HDCA-24G) (MAR12257)
   Hyodeoxycholic acid-24glucuronide, HDCA-24G [cytosol] => Hyodeoxycholic acid-24glucuronide, HDCA-24G [endoplasmic reticulum] Closed in the default model.

3462. Glucuronidated bile acid excretion (HDCA-6G) (MAR12260)
   ATP [cytosol] + H2O [cytosol] + Hyodeoxycholic acid-6glucuronide, HDCA-6G [cytosol] => ADP [cytosol] + H+ [cytosol] + Pi [cytosol] + Hyodeoxycholic acid-6glucuronide, HDCA-6G [extracellular]
   Genes: ABCC2 or ABCB11 or ABCC3 or ABCG2
   Evidence: PMID 10529008, 25210150 Closed in the default model.

3463. Glucuronidated Compound Transport (HDCA-6G) (MAR12261)
   Hyodeoxycholic acid-6glucuronide, HDCA-6G [cytosol] => Hyodeoxycholic acid-6glucuronide, HDCA-6G [endoplasmic reticulum] Closed in the default model.

3464. Glucuronidated bile acid excretion (LCA-24G) (MAR12274)
   ATP [cytosol] + H2O [cytosol] + Lithocholic acid-24glucuronide, CDCA-24G [cytosol] => ADP [cytosol] + H+ [cytosol] + Pi [cytosol] + Lithocholic acid-24glucuronide, CDCA-24G [extracellular]
   Genes: ABCC2 or ABCB11 or ABCC3 or ABCG2
   Evidence: PMID 10529008, 25210150 Closed in the default model.

3465. Glucuronidated Compound Transport (LCA-24G) (MAR12275)
   Lithocholic acid-24glucuronide, CDCA-24G [cytosol] => Lithocholic acid-24glucuronide, CDCA-24G [endoplasmic reticulum] Closed in the default model.

3466. Glucuronidated bile acid excretion (LCA-3G) (MAR12278)
   ATP [cytosol] + H2O [cytosol] + Lithocholic acid-3glucuronide, CDCA-3G [cytosol] => ADP [cytosol] + H+ [cytosol] + Pi [cytosol] + Lithocholic acid-3glucuronide, CDCA-3G [extracellular]
   Genes: ABCC2 or ABCB11 or ABCC3 or ABCG2
   Evidence: PMID 10529008, 25210150 Closed in the default model.

3467. Glucuronidated Compound Transport (LCA-3G) (MAR12279)
   Lithocholic acid-3glucuronide, CDCA-3G [cytosol] => Lithocholic acid-3glucuronide, CDCA-3G [endoplasmic reticulum] Closed in the default model.

3468. Bile salt transport (hyodeoxycholic acid) (MAR12283)
   hyodeoxycholate [cytosol] => hyodeoxycholate [endoplasmic reticulum]
   Evidence: PMID 15975683 Closed in the default model.

3469. 1A25HVITD2tm (MAR13029)
   1-alpha,25-dihydroxyvitamin D2 [mitochondria] => 1-alpha,25-dihydroxyvitamin D2 [cytosol] Closed in the default model.

3470. 1A25HVITD2t (MAR13028)
   1-alpha,25-dihydroxyvitamin D2 [cytosol] => 1-alpha,25-dihydroxyvitamin D2 [extracellular] Closed in the default model.

3471. Htmi (MAR13080)
   H+ [inner mitochondria] => H+ [mitochondria]
   Genes: SLC25A14 or UCP1 or SLC25A27 or UCP3 or UCP2
   MetaNetX MNXR100765 Closed in the default model.

3472. MAR10023
   biomass [cytosol] => biomass [extracellular]

3473. acyl-CoA pool transport (Cytosol to Peroxisome) (MAR10040)
   acyl-CoA pool [cytosol] <=> acyl-CoA pool [peroxisome]

3474. TAG-chylomicron pool transport (Cytosol to Extracellular) (MAR10042)
   TAG-chylomicron pool [cytosol] => TAG-chylomicron pool [extracellular] Closed in the default model.

3475. TAG-chylomicron pool transport (Cytosol to Lysosome) (MAR10043)
   TAG-chylomicron pool [cytosol] => TAG-chylomicron pool [lysosome] Closed in the default model.

3476. 1,2-diacylglycerol-LD-PC pool transport(Cytosol to Golgi apparatus) (MAR10044)
   1,2-diacylglycerol-LD-PC pool [cytosol] => 1,2-diacylglycerol-LD-PC pool [Golgi apparatus] Closed in the default model.

3477. 1,2-diacylglycerol-LD-PC pool transport(Cytosol to Nucleus) (MAR10045)
   1,2-diacylglycerol-LD-PC pool [cytosol] => 1,2-diacylglycerol-LD-PC pool [nucleus] Closed in the default model.

3478. 1,2-diacylglycerol-LD-PC pool transport(Cytosol to Extracellular) (MAR10046)
   1,2-diacylglycerol-LD-PC pool [cytosol] => 1,2-diacylglycerol-LD-PC pool [extracellular] Closed in the default model.

3479. 1,2-diacylglycerol-LD-PI pool transport(Cytosol to Extracellular) (MAR10048)
   1,2-diacylglycerol-LD-PI pool [cytosol] => 1,2-diacylglycerol-LD-PI pool [nucleus] Closed in the default model.

3480. CDP-diacylglycerol-CL pool transport(Cytosol to Mitochondria) (MAR10049)
   CDP-diacylglycerol-CL pool [cytosol] <=> CDP-diacylglycerol-CL pool [mitochondria]

3481. fatty acid-chylomicron pool transport(Cytosol to Extracellular) (MAR10050)
   fatty acid-chylomicron pool [cytosol] => fatty acid-chylomicron pool [extracellular]

3482. fatty acid-VLDL pool transport(Cytosol to Extracellular) (MAR10051)
   fatty acid-VLDL pool [cytosol] => fatty acid-VLDL pool [extracellular]

3483. phosphatidate-LD-PI pool transport(Cytosol to Mitochondria) (MAR10053)
   phosphatidate-LD-PI pool [cytosol] => phosphatidate-LD-PI pool [mitochondria] Closed in the default model.

3484. phosphatidate-LD-PI pool transport(Cytosol to Endoplasmic reticulum) (MAR10054)
   phosphatidate-LD-PI pool [cytosol] => phosphatidate-LD-PI pool [endoplasmic reticulum] Closed in the default model.

3485. protein transport (Cytosol to Endoplasmic reticulum) (MAR10058)
   [protein] [cytosol] <=> [protein] [endoplasmic reticulum]

3486. N-formyl-L-glutamate transport (Cytosol to Extracellular) (MAR10059)
   N-formyl-L-glutamate [cytosol] => N-formyl-L-glutamate [extracellular] Closed in the default model.

3487. MAR10100
   ATP [cytosol] + H2O [cytosol] + taurodehydrocholic acid [cytosol] => ADP [cytosol] + H+ [cytosol] + Pi [cytosol] + taurodehydrocholic acid [extracellular]
   Genes: ABCB11 or ABCC3
   Evidence: PMID 17404808, 19498215 Closed in the default model.

3488. MAR10101
   ATP [cytosol] + H2O [cytosol] + taurohyocholic acid [cytosol] => ADP [cytosol] + H+ [cytosol] + Pi [cytosol] + taurohyocholic acid [extracellular]
   Genes: ABCB11 or ABCC3
   Evidence: PMID 17404808, 19498215 Closed in the default model.

3489. MAR10102
   ATP [cytosol] + H2O [cytosol] + glycohyocholic acid [cytosol] => ADP [cytosol] + H+ [cytosol] + Pi [cytosol] + glycohyocholic acid [extracellular]
   Genes: ABCB11 or ABCC3
   Evidence: PMID 17404808, 19498215 Closed in the default model.

3490. MAR10109
   ATP [cytosol] + H2O [cytosol] + glycodehydrocholic acid [cytosol] => ADP [cytosol] + H+ [cytosol] + Pi [cytosol] + glycodehydrocholic acid [extracellular]
   Genes: ABCB11 or ABCC3
   Evidence: PMID 17404808, 19498215 Closed in the default model.

3491. MAR10117
   ATP [cytosol] + H2O [cytosol] + tauro-omega-muricholic acid [cytosol] => ADP [cytosol] + H+ [cytosol] + Pi [cytosol] + tauro-omega-muricholic acid [extracellular]
   Genes: ABCB11 or ABCC3
   Evidence: PMID 17404808, 19498215 Closed in the default model.

3492. MAR10126
   ATP [cytosol] + H2O [cytosol] + glycohyodeoxycholic acid [cytosol] => ADP [cytosol] + H+ [cytosol] + Pi [cytosol] + glycohyodeoxycholic acid [extracellular]
   Genes: ABCB11 or ABCC3
   Evidence: PMID 17404808, 19498215 Closed in the default model.

3493. MAR00025
   activation-ppara [nucleus] => activation-ppara [cytosol]
   Genes: ME1 or TRIB3 or SULT2A1 or HMGCS1 or G0S2 or SLC27A1 or GLIPR1 or RGL1 or TNFRSF21 or TIAM2 or PLIN2 or NPAS2 or TXNRD1
   Evidence: PMID 12505311, 14999402, 19710929, 17604218, 16476485, 18288277, 16503871, 10529898, 11330046 Closed in the default model.

3494. MAR00030
   activation-ppara [cytosol] => activation-ppara [nucleus]
   Genes: PDK4 or ABCB4 or FAS or SREBF1 or SCD or PLTP or SULT2A1 or CBX1 or CPT1A or APOA5 or EHHADH or ACADM or APOA1 or SLC27A1 or HMGCS2 or FADS2 or CD36 or MTTP or PLIN2 or FADS1 or ACSL1 or UGT2B4 or CPT2 or APOA2 or ACOX1 or FABP1 or ABCA1 or PLIN1 or PEX11A or SLC27A4 or GPD1 or ANGPTL4 or FASN or LPL or CIDEA or PNPLA2 or DGAT1 or PDIA2 or CYP4A11 or ACACA
   Evidence: PMID 12505311, 14999402, 19710929, 17604218, 16476485, 18288277, 16503871, 10529898, 11330046 Closed in the default model.

3495. MAR01592
   7alpha,12alpha-dihydroxycholest-4-en-3-one [endoplasmic reticulum] + ATP [endoplasmic reticulum] + H2O [endoplasmic reticulum] => 7alpha,12alpha-dihydroxycholest-4-en-3-one [cytosol] + ADP [endoplasmic reticulum] + H+ [endoplasmic reticulum] + Pi [endoplasmic reticulum]
   Evidence: PMID 12543708
   MetaNetX MNXR105428 Closed in the default model.

3496. MAR01593
   7alpha,12alpha-dihydroxycholest-4-en-3-one [cytosol] => 7alpha,12alpha-dihydroxycholest-4-en-3-one [endoplasmic reticulum]
   Evidence: PMID 12543708
   MetaNetX MNXR105235 Closed in the default model.

3497. Transport of 7Alpha, 12Alpha-Dihydroxycholest-4-En-3-One, Active Transport (MAR11386)
   7alpha,12alpha-dihydroxycholest-4-en-3-one [cytosol] + ATP [cytosol] + H2O [cytosol] => ADP [cytosol] + H+ [cytosol] + Pi [cytosol] + 7alpha,12alpha-dihydroxycholest-4-en-3-one [extracellular]
   Genes: ABCB11 or ABCC3 or ABCC11
   Evidence: PMID 19498215 Closed in the default model.

3498. MAR09581
   guanidine [cytosol] => guanidine [extracellular]
   Genes: SLC22A3 or SLC22A1 Closed in the default model.

3499. MAR09582
   guanidine [extracellular] + H+ [extracellular] => guanidine [cytosol] + H+ [cytosol]
   Genes: SLC47A1 or SLC47A2 Closed in the default model.

3500. MAR09583
   metformin [cytosol] => metformin [extracellular]
   Genes: SLC22A2 or SLC22A1 Closed in the default model.

3501. MAR09584
   H+ [extracellular] + metformin [extracellular] => H+ [cytosol] + metformin [cytosol]
   Genes: SLC47A1 or SLC47A2 Closed in the default model.

3502. MAR00018
   cholesterol [cytosol] <=> cholesterol [extracellular]
   Genes: NPC1L1
   Rhea 39750, 39747; MetaNetX MNXR96700

3503. MAR00019
   cholesterol-ester pool [extracellular] => cholesterol-ester pool [lysosome]
   Genes: SCARB1 Closed in the default model.

3504. MAR03597
   cholesterol-ester pool [lysosome] => cholesterol-ester pool [endoplasmic reticulum] Closed in the default model.

3505. MAR00444
   glycerol [cytosol] <=> glycerol [extracellular]
   Genes: AQP7 or AQP3 or AQP7B
   Evidence: PMID 9124577
   Rhea 29678, 29675; MetaNetX MNXR100343

3506. Water And Glycerol Transport by Aqp (MAR09890)
   glycerol [extracellular] + H2O [extracellular] => glycerol [cytosol] + H2O [cytosol]
   Genes: AQP9 or AQP10 or AQP7 or AQP3 Closed in the default model.

3507. MAR00446
   glycerol [cytosol] => glycerol [mitochondria]
   Evidence: PMID 9124577
   Rhea 29678, 29675; MetaNetX MNXR100343 Closed in the default model.

3508. MAR00469
   ATP [cytosol] + H2O [cytosol] + PE-LD pool [cytosol] => ADP [cytosol] + H+ [cytosol] + PE-LD pool [extracellular] + Pi [cytosol]
   Evidence: PMID 12663868, 16622704, 17404808 Closed in the default model.

3509. Phosphatidylethanolamine Flippase (MAR01594), EC 3.6.3.1
   ATP [cytosol] + H2O [cytosol] + PE-LD pool [extracellular] => ADP [cytosol] + H+ [cytosol] + PE-LD pool [cytosol] + Pi [cytosol]
   Genes: ABCB4 or ATP8A1 or ATP10A
   Evidence: PMID 10198212, 10856717, 11353404
   MetaNetX MNXR102477 Closed in the default model.

3510. MAR08528
   PE-LD pool [cytosol] => PE-LD pool [mitochondria]
   MetaNetX MNXR102505 Closed in the default model.

3511. MAR00464
   PE-LD pool [cytosol] => PE-LD pool [endoplasmic reticulum]
   MetaNetX MNXR102505 Closed in the default model.

3512. Phosphatidylethanolamine Flippase (MAR01596), EC 3.6.3.1
   ATP [cytosol] + H2O [cytosol] + PE-LD pool [cytosol] => ADP [cytosol] + H+ [cytosol] + PE-LD pool [mitochondria] + Pi [cytosol]
   Genes: ATP8A1 or ATP10A
   Evidence: PMID 10198212, 10856717, 11353404
   MetaNetX MNXR102479 Closed in the default model.

3513. Phosphatidylethanolamine Transport (MAR01601), EC 2.3.1.12
   PE-LD pool [extracellular] <=> PE-LD pool [cytosol]
   Evidence: PMID 11591435, 12814641, 15599942, 1679347, 7487879, 8188243
   MetaNetX MNXR102505

3514. MAR01910
   ATP [endoplasmic reticulum] + cholesterol [endoplasmic reticulum] + H2O [endoplasmic reticulum] => ADP [endoplasmic reticulum] + cholesterol [cytosol] + H+ [endoplasmic reticulum] + Pi [endoplasmic reticulum]
   Evidence: PMID 15209530
   Rhea 39052, 39051; MetaNetX MNXR96713 Closed in the default model.

3515. MAR01911
   ATP [cytosol] + cholesterol [cytosol] + H2O [cytosol] => ADP [cytosol] + cholesterol [extracellular] + H+ [cytosol] + Pi [cytosol]
   Genes: (ABCG5 and ABCG8) or ABCA1 or ABCG1
   Evidence: PMID 12663868, 16622704, 17404808
   Rhea 39052, 39051; MetaNetX MNXR96713 Closed in the default model.

3516. MAR01919, EC 2.8.2.2
   cholesterol + PAPS => cholesterol-sulfate + H+ + PAP  (cytosol)
   Genes: SULT2B1 or SULT1A3
   KEGG R08977; MetaNetX MNXR112464

3517. MAR07949
   cholesterol-sulfate [cytosol] => cholesterol-sulfate [endoplasmic reticulum] Closed in the default model.

3518. Transport of Cholesterol Sulfate, Extracellular Space, within Lipoproteins (MAR11888)
   cholesterol-sulfate [cytosol] => cholesterol-sulfate [extracellular]
   Evidence: PMID 10998465

3519. MAR01915
   cholesterol [cytosol] => cholesterol [mitochondria]
   Rhea 39750, 39747 Closed in the default model.

3520. MAR05046
   cholesterol [lysosome] <=> cholesterol [mitochondria]
   Genes: STARD3
   Rhea 39750, 39747; MetaNetX MNXR96700

3521. MAR01917
   cholesterol [cytosol] <=> cholesterol [lysosome]
   Genes: HDLBP or NPC1
   Rhea 39750, 39747; MetaNetX MNXR96700

3522. MAR05045
   cholesterol [lysosome] <=> cholesterol [endoplasmic reticulum]
   Rhea 39750, 39747

3523. Cholesterol Intracellular Transport (MAR00123)
   cholesterol [endoplasmic reticulum] => cholesterol [mitochondria]
   Evidence: PMID 12370263, 12770731
   Rhea 39750, 39747; MetaNetX MNXR96700 Closed in the default model.

3524. ATP-Binding Cassette (ABC) Tcdb:3.A.1.204.5 (MAR02221)
   ATP [endoplasmic reticulum] + cholesterol [endoplasmic reticulum] + H2O [endoplasmic reticulum] => ADP [endoplasmic reticulum] + cholesterol [extracellular] + H+ [endoplasmic reticulum] + Pi [endoplasmic reticulum]
   Genes: ABCG5 and ABCG8
   Evidence: PMID 15209530
   Rhea 39052, 39051; MetaNetX MNXR96713 Closed in the default model.

3525. MAR01916
   cholesterol [cytosol] <=> cholesterol [Golgi apparatus]
   Genes: HDLBP or NPC1
   Rhea 39750, 39747

3526. MAR08661
   ATP [cytosol] + cholesterol [Golgi apparatus] + H2O [cytosol] => ADP [cytosol] + cholesterol [cytosol] + H+ [cytosol] + Pi [cytosol]
   Genes: ABCA1
   Rhea 39052, 39051; MetaNetX MNXR96717

3527. MAR01530
   cholesterol [cytosol] => cholesterol [endoplasmic reticulum]
   Rhea 39750, 39747 Closed in the default model.

3528. MAR04321
   fructose [cytosol] <=> fructose [extracellular]
   Genes: SLC2A9 or SLC2A11 or SLC2A8 or SLC2A5 or SLC2A2 or SLC2A7
   Evidence: PMID 12750891
   MetaNetX MNXR99663

3529. MAR08872
   fructose [extracellular] + Na+ [extracellular] => fructose [cytosol] + Na+ [cytosol]
   Genes: SLC5A9
   MetaNetX MNXR99667 Closed in the default model.

3530. MAR04844, EC 2.3.1.85
   adenosine [cytosol] + inosine [extracellular] <=> adenosine [extracellular] + inosine [cytosol]
   Genes: FASN
   Evidence: PMID 1550832, 8438778
   MetaNetX MNXR105392

3531. MAR04845
   adenosine [extracellular] + Na+ [extracellular] => adenosine [cytosol] + Na+ [cytosol]
   Genes: SLC28A2 or SLC28A1 or SLC28A3
   Evidence: PMID 12856181, 10772724
   MetaNetX MNXR95462 Closed in the default model.

3532. MAR05032
   adenosine [cytosol] => adenosine [extracellular]
   Genes: SLC29A1 or SLC29A4 or SLC29A2
   Evidence: PMID 12838422, 12006583, 14747464, 16595656, 17187757, 17279066, 7479738
   MetaNetX MNXR95460 Closed in the default model.

3533. MAR06355
   adenosine [extracellular] + 2 Na+ [extracellular] => adenosine [cytosol] + 2 Na+ [cytosol]
   Genes: SLC28A3
   Evidence: PMID 12856181
   MetaNetX MNXR95463 Closed in the default model.

3534. MAR05031
   adenosine [cytosol] => adenosine [mitochondria]
   Genes: SLC29A1
   Evidence: PMID 12838422, 12006583, 14747464, 16595656, 17187757, 17279066, 7479738
   MetaNetX MNXR95460 Closed in the default model.

3535. MAR07714
   adenosine [cytosol] => adenosine [lysosome]
   Genes: SLC29A3
   MetaNetX MNXR95460 Closed in the default model.

3536. Adenosine Transport Cnt3 (MAR11395)
   adenosine [extracellular] + H+ [extracellular] => adenosine [cytosol] + H+ [cytosol]
   Genes: SLC29A4 or SLC28A3
   Rhea 29990, 29987; MetaNetX MNXR95461 Closed in the default model.

3537. MAR05042
   inosine [cytosol] => inosine [extracellular]
   Genes: SLC29A1 or SLC29A2
   Evidence: PMID 12838422, 12006583, 14747464, 16595656, 17187757, 17279066, 7479738
   MetaNetX MNXR100849 Closed in the default model.

3538. MAR06353
   inosine [extracellular] + Na+ [extracellular] => inosine [cytosol] + Na+ [cytosol]
   Genes: SLC28A2 or SLC28A3
   Evidence: PMID 12856181, 10772724
   MetaNetX MNXR100851 Closed in the default model.

3539. MAR06357
   inosine [extracellular] + 2 Na+ [extracellular] => inosine [cytosol] + 2 Na+ [cytosol]
   Genes: SLC28A3
   Evidence: PMID 12856181
   MetaNetX MNXR100852 Closed in the default model.

3540. Inosine Transport in via Proton Symport, Reversible (MAR11415)
   H+ [extracellular] + inosine [extracellular] => H+ [cytosol] + inosine [cytosol]
   Genes: SLC28A3
   Rhea 29214, 29211; MetaNetX MNXR100850 Closed in the default model.

3541. MAR04861
   inositol [cytosol] <=> inositol [extracellular]
   Genes: SLC2A13
   Evidence: PMID 10785372, 1313850, 1992775, 3085711, 7822436, 8240303
   Rhea 60367, 60364; MetaNetX MNXR100841

3542. MAR08911
   inositol [extracellular] + Na+ [extracellular] => inositol [cytosol] + Na+ [cytosol]
   Genes: SLC5A3
   MetaNetX MNXR100840 Closed in the default model.

3543. MAR04860
   inositol [cytosol] => inositol [endoplasmic reticulum]
   Evidence: PMID 10785372, 1313850, 1992775, 3085711, 7822436, 8240303
   MetaNetX MNXR100848

3544. MAR08912
   inositol [extracellular] + 2 Na+ [extracellular] => inositol [cytosol] + 2 Na+ [cytosol]
   Genes: SLC5A11 or SLC5A3
   MetaNetX MNXR100847 Closed in the default model.

3545. MAR09611
   H+ [extracellular] + inositol [extracellular] => H+ [cytosol] + inositol [cytosol]
   Genes: SLC2A13 Closed in the default model.

3546. MAR04958
   ribose [cytosol] <=> ribose [extracellular]
   Evidence: PMID 15234337
   MetaNetX MNXR104036

3547. Ribose Transport in via Proton Symporter (MAR01707)
   H+ [extracellular] + ribose [extracellular] => H+ [cytosol] + ribose [cytosol]
   Evidence: PMID 15234337
   MetaNetX MNXR104037 Closed in the default model.

3548. MAR04983
   Na+ [extracellular] + thymidine [extracellular] => Na+ [cytosol] + thymidine [cytosol]
   Genes: SLC28A1
   Evidence: PMID 12856181, 10772724
   MetaNetX MNXR104819 Closed in the default model.

3549. MAR05034
   thymidine [cytosol] => thymidine [extracellular]
   Genes: SLC29A1 or SLC29A2
   Evidence: PMID 12838422, 12006583, 14747464, 16595656, 17187757, 17279066, 7479738
   MetaNetX MNXR104821 Closed in the default model.

3550. MAR06356
   2 Na+ [extracellular] + thymidine [extracellular] => 2 Na+ [cytosol] + thymidine [cytosol]
   Genes: SLC28A3
   Evidence: PMID 12856181
   MetaNetX MNXR104820 Closed in the default model.

3551. MAR05033
   thymidine [cytosol] => thymidine [mitochondria]
   Genes: SLC29A1
   Evidence: PMID 12838422, 12006583, 14747464, 16595656, 17187757, 17279066, 7479738
   MetaNetX MNXR104821 Closed in the default model.

3552. MAR07726
   thymidine [cytosol] => thymidine [lysosome]
   Genes: SLC29A3
   MetaNetX MNXR104821 Closed in the default model.

3553. Thymidine Transport in via Proton Symport Reversible (MAR11417)
   H+ [extracellular] + thymidine [extracellular] <=> H+ [cytosol] + thymidine [cytosol]
   Genes: SLC28A3
   Rhea 29958, 29955; MetaNetX MNXR104818

3554. MAR04989
   nicotinate [cytosol] => nicotinate [extracellular]
   Evidence: PMID 17928533
   MetaNetX MNXR101808 Closed in the default model.

3555. Transport of Nicotinate (MAR07154)
   H+ [extracellular] + nicotinate [extracellular] => H+ [cytosol] + nicotinate [cytosol]
   Genes: SLC22A13
   Evidence: PMID 18411268, 15728713
   MetaNetX MNXR101858 Closed in the default model.

3556. Nicotinate Transport by Smct1 (MAR09896)
   Na+ [extracellular] + nicotinate [extracellular] <=> Na+ [cytosol] + nicotinate [cytosol]
   Genes: SLC5A8

3557. MAR04992
   creatine [cytosol] <=> creatine [extracellular]
   Genes: SLC6A8
   Evidence: PMID 11165387, 12110547, 12145274, 15918910, 3896131, 9386672
   MetaNetX MNXR96886

3558. MAR08429
   creatine [extracellular] + 2 Na+ [extracellular] => creatine [cytosol] + 2 Na+ [cytosol]
   Genes: SLC6A8
   MetaNetX MNXR96886 Closed in the default model.

3559. MAR08428
   creatine [cytosol] => creatine [mitochondria]
   MetaNetX MNXR96892 Closed in the default model.

3560. MAR05003
   cytidine [cytosol] => cytidine [extracellular]
   Genes: SLC29A1 or SLC29A2
   Evidence: PMID 12838422, 12006583, 14747464, 16595656, 17187757, 17279066, 7479738
   MetaNetX MNXR97043 Closed in the default model.

3561. MAR05038
   cytidine [extracellular] + Na+ [extracellular] => cytidine [cytosol] + Na+ [cytosol]
   Genes: SLC28A1
   Evidence: PMID 12856181, 10772724
   MetaNetX MNXR97045 Closed in the default model.

3562. MAR07723
   cytidine [cytosol] => cytidine [mitochondria]
   Genes: SLC29A1
   MetaNetX MNXR97043 Closed in the default model.

3563. MAR08447
   cytidine [cytosol] => cytidine [nucleus]
   MetaNetX MNXR97047 Closed in the default model.

3564. MAR07722
   cytidine [cytosol] => cytidine [lysosome]
   Genes: SLC29A3
   MetaNetX MNXR97043 Closed in the default model.

3565. MAR06361
   cytidine [extracellular] + 2 Na+ [extracellular] => cytidine [cytosol] + 2 Na+ [cytosol]
   Genes: SLC28A3
   Evidence: PMID 12856181
   MetaNetX MNXR97046 Closed in the default model.

3566. Cytidine Transport in via Proton Symport, Reversible (MAR11397)
   cytidine [extracellular] + H+ [extracellular] => cytidine [cytosol] + H+ [cytosol]
   Genes: SLC28A3
   Rhea 29986, 29983; MetaNetX MNXR97044 Closed in the default model.

3567. MAR05008
   deoxyuridine [cytosol] <=> deoxyuridine [extracellular]
   Genes: SLC29A1 or SLC29A2
   Evidence: PMID 12838422, 12006583, 14747464, 16595656, 17187757, 17279066, 7479738
   MetaNetX MNXR97819

3568. MAR06352
   deoxyuridine [extracellular] + Na+ [extracellular] => deoxyuridine [cytosol] + Na+ [cytosol]
   Genes: SLC28A2 or SLC28A1 or SLC28A3
   Evidence: PMID 12856181, 10772724
   MetaNetX MNXR106295 Closed in the default model.

3569. MAR08868
   deoxyuridine [cytosol] => deoxyuridine [nucleus]
   MetaNetX MNXR97822 Closed in the default model.

3570. MAR06362
   deoxyuridine [extracellular] + 2 Na+ [extracellular] => deoxyuridine [cytosol] + 2 Na+ [cytosol]
   Genes: SLC28A3
   Evidence: PMID 12856181 Closed in the default model.

3571. MAR05013
   spermine [cytosol] <=> spermine [extracellular]
   Genes: SLC22A1
   Evidence: PMID 1526979

3572. Spermine Transport via Proton Antiport (MAR11317)
   H+ [cytosol] + spermine [extracellular] => H+ [extracellular] + spermine [cytosol]
   Evidence: PMID 21749716
   MetaNetX MNXR104501 Closed in the default model.

3573. MAR05021
   ascorbate [extracellular] + Na+ [extracellular] => ascorbate [cytosol] + Na+ [cytosol]
   Genes: SLC23A2 or SLC23A1
   Evidence: PMID 14977409
   MetaNetX MNXR96049 Closed in the default model.

3574. MAR08618
   ascorbate [cytosol] <=> ascorbate [extracellular]
   MetaNetX MNXR96048

3575. MAR06275
   ascorbate [extracellular] + 2 Na+ [extracellular] => ascorbate [cytosol] + 2 Na+ [cytosol]
   Genes: SLC23A2 or SLC23A1
   Evidence: PMID 12845532
   MetaNetX MNXR96050 Closed in the default model.

3576. Transport of L-Ascorbate by Svct1 Or Svct2 Transporter (MAR06864)
   ascorbate [extracellular] + ATP [cytosol] + H2O [cytosol] + 2 Na+ [extracellular] => ADP [cytosol] + ascorbate [cytosol] + H+ [cytosol] + 2 Na+ [cytosol] + Pi [cytosol]
   Genes: SLC23A2 or SLC23A1
   Evidence: PMID 18094143, 11396616, 17222174
   MetaNetX MNXR96046 Closed in the default model.

3577. MAR05035
   uridine [cytosol] => uridine [extracellular]
   Genes: SLC29A1 or SLC29A2
   Evidence: PMID 12838422, 12006583, 14747464, 16595656, 17187757, 17279066, 7479738
   MetaNetX MNXR105165 Closed in the default model.

3578. MAR06351
   Na+ [extracellular] + uridine [extracellular] => Na+ [cytosol] + uridine [cytosol]
   Genes: SLC28A2 or SLC28A1
   Evidence: PMID 12856181, 10772724
   MetaNetX MNXR105167 Closed in the default model.

3579. MAR07719
   uridine [cytosol] => uridine [mitochondria]
   Genes: SLC29A1
   MetaNetX MNXR105165 Closed in the default model.

3580. MAR08862
   uridine [cytosol] => uridine [nucleus]
   MetaNetX MNXR105165 Closed in the default model.

3581. MAR07718
   uridine [cytosol] => uridine [lysosome]
   Genes: SLC29A3
   MetaNetX MNXR105165 Closed in the default model.

3582. MAR06358
   2 Na+ [extracellular] + uridine [extracellular] => 2 Na+ [cytosol] + uridine [cytosol]
   Genes: SLC28A3
   Evidence: PMID 12856181
   MetaNetX MNXR105168 Closed in the default model.

3583. Uridine Transport in via Proton Symport Reversible (MAR11418)
   H+ [extracellular] + uridine [extracellular] => H+ [cytosol] + uridine [cytosol]
   Genes: SLC28A3
   Rhea 29954, 29951; MetaNetX MNXR105166 Closed in the default model.

3584. MAR05039
   deoxyadenosine [extracellular] + Na+ [extracellular] => deoxyadenosine [cytosol] + Na+ [cytosol]
   Genes: SLC28A1
   Evidence: PMID 12856181, 10772724
   MetaNetX MNXR105433 Closed in the default model.

3585. MAR06367
   deoxyadenosine [cytosol] <=> deoxyadenosine [extracellular]
   Genes: SLC29A1 or SLC29A2
   Evidence: PMID 12838422, 12006583, 14747464, 16595656, 17187757, 17279066, 7479738
   MetaNetX MNXR97081

3586. MAR06363
   deoxyadenosine [extracellular] + 2 Na+ [extracellular] => deoxyadenosine [cytosol] + 2 Na+ [cytosol]
   Genes: SLC28A3
   Evidence: PMID 12856181 Closed in the default model.

3587. MAR05040
   deoxycytidine [extracellular] + Na+ [extracellular] => deoxycytidine [cytosol] + Na+ [cytosol]
   Genes: SLC28A1
   Evidence: PMID 12856181, 10772724
   MetaNetX MNXR105434 Closed in the default model.

3588. MAR06368
   deoxycytidine [cytosol] <=> deoxycytidine [extracellular]
   Genes: SLC29A1 or SLC29A2
   Evidence: PMID 12838422, 12006583, 14747464, 16595656, 17187757, 17279066, 7479738
   MetaNetX MNXR97208

3589. MAR06364
   deoxycytidine [extracellular] + 2 Na+ [extracellular] => deoxycytidine [cytosol] + 2 Na+ [cytosol]
   Genes: SLC28A3
   Evidence: PMID 12856181 Closed in the default model.

3590. MAR08475
   deoxycytidine [cytosol] <=> deoxycytidine [mitochondria]
   Genes: SLC29A1 or SLC29A2
   Evidence: PMID 12838422, 12006583, 14747464, 16595656, 17187757, 17279066, 7479738

3591. MAR08476
   deoxycytidine [cytosol] <=> deoxycytidine [nucleus]
   Genes: SLC29A1 or SLC29A2
   Evidence: PMID 12838422, 12006583, 14747464, 16595656, 17187757, 17279066, 7479738

3592. MAR05041
   deoxyguanosine [extracellular] + Na+ [extracellular] => deoxyguanosine [cytosol] + Na+ [cytosol]
   Genes: SLC28A2
   Evidence: PMID 12856181, 10772724
   MetaNetX MNXR105435 Closed in the default model.

3593. MAR06366
   deoxyguanosine [cytosol] => deoxyguanosine [extracellular]
   Genes: SLC29A1 or SLC29A2
   Evidence: PMID 12838422, 12006583, 14747464, 16595656, 17187757, 17279066, 7479738
   MetaNetX MNXR97324 Closed in the default model.

3594. MAR06359
   deoxyguanosine [extracellular] + 2 Na+ [extracellular] => deoxyguanosine [cytosol] + 2 Na+ [cytosol]
   Genes: SLC28A3
   Evidence: PMID 12856181 Closed in the default model.

3595. MAR04997
   deoxyguanosine [cytosol] => deoxyguanosine [mitochondria]
   Genes: SLC29A1 or SLC29A2
   Evidence: PMID 12006583, 16595656, 17187757, 3566277
   MetaNetX MNXR97324

3596. MAR05444
   ATP [cytosol] + H2O [cytosol] + S-glutathionyl-2-4-dinitrobenzene [cytosol] => ADP [cytosol] + H+ [cytosol] + Pi [cytosol] + S-glutathionyl-2-4-dinitrobenzene [extracellular]
   Genes: ABCC5
   MetaNetX MNXR105502

3597. MAR05445
   ATP [cytosol] + H2O [cytosol] + S-glutathionyl-ethacrynic acid [cytosol] => ADP [cytosol] + H+ [cytosol] + Pi [cytosol] + S-glutathionyl-ethacrynic acid [extracellular]
   Genes: ABCC5
   MetaNetX MNXR105503

3598. MAR05987
   Fe2+ [extracellular] + H+ [extracellular] => Fe2+ [cytosol] + H+ [cytosol]
   Genes: SLC11A1 or SLC11A2 or SLC40A1
   Evidence: PMID 14530970
   Rhea 29581, 29579; MetaNetX MNXR99505

3599. MAR09197
   Fe2+ [cytosol] => Fe2+ [extracellular]
   Genes: SLC40A1
   Rhea 28487, 28486

3600. MAR05420
   Fe2+ [cytosol] => Fe2+ [mitochondria]
   Genes: SLC25A37 or SLC25A28
   MetaNetX MNXR99501

3601. Transport of Iron (Fe2+), Mitochondrial (MAR01046)
   Fe2+ [cytosol] + H+ [inner mitochondria] => Fe2+ [mitochondria] + H+ [mitochondria]
   Evidence: PMID 10383398, 12755454
   MetaNetX MNXR99501 Closed in the default model.

3602. MAR05989
   H+ [extracellular] + zinc [extracellular] => H+ [cytosol] + zinc [cytosol]
   Genes: SLC7A6 or SLC39A14 or SLC11A2 or SLC39A8 or SLC39A5 or SLC39A6 or SLC39A3 or SLC39A1 or SLC39A4 or SLC39A2 or SLC39A10
   Evidence: PMID 14530970
   MetaNetX MNXR105981 Closed in the default model.

3603. MAR06370
   zinc [cytosol] => zinc [extracellular]
   Genes: SLC30A1
   Evidence: PMID 12748859
   MetaNetX MNXR105280 Closed in the default model.

3604. MAR06059
   H+ [extracellular] + thiamin [extracellular] => H+ [cytosol] + thiamin [cytosol]
   Genes: SLC19A2 or SLC19A3
   Evidence: PMID 14770311
   MetaNetX MNXR104829 Closed in the default model.

3605. Transport of Thiamine (MAR07592)
   ATP [cytosol] + H2O [cytosol] + thiamin [cytosol] => ADP [cytosol] + H+ [cytosol] + Pi [cytosol] + thiamin [extracellular]
   Evidence: PMID 10964259, 8254515
   MetaNetX MNXR104816 Closed in the default model.

3606. Thiamine Transprot (Passive - Red Blood Cell) (MAR11320)
   thiamin [extracellular] => thiamin [cytosol]
   Evidence: PMID 21749716
   MetaNetX MNXR104831 Closed in the default model.

3607. Thiamine Transport in via Proton Antiport (MAR11433)
   H+ [cytosol] + thiamin [extracellular] <=> H+ [extracellular] + thiamin [cytosol]
   Genes: SLC19A2 or SLC19A3
   MetaNetX MNXR104829

3608. MAR06185
   HCO3- [cytosol] + prostaglandin D2 [extracellular] + S-glutathionyl-2-4-dinitrobenzene [cytosol] => HCO3- [extracellular] + prostaglandin D2 [cytosol] + S-glutathionyl-2-4-dinitrobenzene [extracellular]
   Genes: SLCO1B1
   Evidence: PMID 14579113, 11076396
   MetaNetX MNXR106176 Closed in the default model.

3609. MAR06186
   HCO3- [cytosol] + prostaglandin D2 [extracellular] + S-glutathionyl-ethacrynic acid [cytosol] => HCO3- [extracellular] + prostaglandin D2 [cytosol] + S-glutathionyl-ethacrynic acid [extracellular]
   Genes: SLCO1B1
   Evidence: PMID 14579113, 11076396
   MetaNetX MNXR106177 Closed in the default model.

3610. MAR06200
   HCO3- [cytosol] + prostaglandin F2alpha [extracellular] + S-glutathionyl-2-4-dinitrobenzene [cytosol] => HCO3- [extracellular] + prostaglandin F2alpha [cytosol] + S-glutathionyl-2-4-dinitrobenzene [extracellular]
   Genes: SLCO1B1
   Evidence: PMID 14579113, 11076396
   MetaNetX MNXR106191 Closed in the default model.

3611. MAR06201
   HCO3- [cytosol] + prostaglandin F2alpha [extracellular] + S-glutathionyl-ethacrynic acid [cytosol] => HCO3- [extracellular] + prostaglandin F2alpha [cytosol] + S-glutathionyl-ethacrynic acid [extracellular]
   Genes: SLCO1B1
   Evidence: PMID 14579113, 11076396
   MetaNetX MNXR106192 Closed in the default model.

3612. MAR06354
   deoxyinosine [extracellular] + Na+ [extracellular] => deoxyinosine [cytosol] + Na+ [cytosol]
   Genes: SLC28A2 or SLC28A3
   Evidence: PMID 12856181, 10772724
   MetaNetX MNXR106296 Closed in the default model.